Transport, periplasmatic in Bacteroides sp 14 A
Subsystem of AGORA2 Bacteroides sp 14 A, a genome-scale metabolic model of Bacteroides sp 14 A, version 2.01. It holds 262 reactions.

1. 1,2-Diacyl-sn-glycerol (dioctadecanoyl, n-C18:0) diffusion extracellular to periplasm
   1,2-Diacyl-sn-glycerol (dioctadecanoyl, n-C18:0) [extracellular space] <-> 1,2-Diacyl-sn-glycerol (dioctadecanoyl, n-C18:0) [periplasm]

2. 1,2 diacylglycerol transport (extracellular to cytoplasm, n-C18:0), periplasmatic
   1,2-Diacyl-sn-glycerol (dioctadecanoyl, n-C18:0) [periplasm] -> 1,2-Diacyl-sn-glycerol (dioctadecanoyl, n-C18:0) [cytosol]

3. meso-2,6-Diaminoheptanedioate diffusion extracellular to periplasm
   meso-2,6-Diaminoheptanedioate [extracellular space] <-> meso-2,6-Diaminoheptanedioate [periplasm]

4. meso-2,6-Diaminoheptanedioate transport via proton symport, reversible, periplasmatic
   meso-2,6-Diaminoheptanedioate [periplasm] + H+ [periplasm] <-> meso-2,6-Diaminoheptanedioate [cytosol] + H+ [cytosol]

5. 4-Aminobenzoate diffusion extracellular to periplasm
   4-Aminobenzoate [extracellular space] <-> 4-Aminobenzoate [periplasm]

6. 4-aminobenzoic acid transport via proton symport, periplasmatic
   4-Aminobenzoate [periplasm] + H+ [periplasm] -> 4-Aminobenzoate [cytosol] + H+ [cytosol]

7. acetate diffusion extracellular to periplasm
   Acetate [extracellular space] <-> Acetate [periplasm]

8. acetate transporter, periplasmatic
   Acetate [periplasm] <-> Acetate [cytosol]

9. Adenine diffusion extracellular to periplasm
   Adenine [extracellular space] <-> Adenine [periplasm]

10. adenine transport in via proton symport, periplasmatic
   Adenine [periplasm] + H+ [periplasm] -> Adenine [cytosol] + H+ [cytosol]

11. Adenosine diffusion extracellular to periplasm
   Adenosine [extracellular space] <-> Adenosine [periplasm]

12. Adenosine Transport Cnt3, periplasmatic
   Adenosine [periplasm] + H+ [periplasm] <-> Adenosine [cytosol] + H+ [cytosol]

13. Adenosylcobalamin diffusion extracellular to periplasm
   Adenosylcobalamin [extracellular space] <-> Adenosylcobalamin [periplasm]

14. Adenosylcobalamin transport via ABC system, periplasmatic
   Adenosylcobalamin [periplasm] + ATP [cytosol] + H2O [cytosol] -> Adenosylcobalamin [cytosol] + ADP [cytosol] + H+ [cytosol] + phosphate [cytosol]

15. L-alanyl-L-aspartate diffusion extracellular to periplasm
   L-alanyl-L-aspartate [extracellular space] <-> L-alanyl-L-aspartate [periplasm]

16. L-alanyl-L-aspartate transport via ABC system, periplasmatic
   L-alanyl-L-aspartate [periplasm] + ATP [cytosol] + H2O [cytosol] -> ADP [cytosol] + L-alanyl-L-aspartate [cytosol] + H+ [cytosol] + phosphate [cytosol]

17. L-alanyl-L-glutamine diffusion extracellular to periplasm
   L-alanyl-L-glutamine [extracellular space] <-> L-alanyl-L-glutamine [periplasm]

18. L-alanyl-L-glutamine transport via ABC system, periplasmatic
   L-alanyl-L-glutamine [periplasm] + ATP [cytosol] + H2O [cytosol] -> ADP [cytosol] + L-alanyl-L-glutamine [cytosol] + H+ [cytosol] + phosphate [cytosol]

19. L-alanyl-L-glutamate diffusion extracellular to periplasm
   L-alanyl-L-glutamate [extracellular space] <-> L-alanyl-L-glutamate [periplasm]

20. L-alanyl-L-glutamate transport via ABC system, periplasmatic
   L-alanyl-L-glutamate [periplasm] + ATP [cytosol] + H2O [cytosol] -> ADP [cytosol] + L-alanyl-L-glutamate [cytosol] + H+ [cytosol] + phosphate [cytosol]

21. L-alanylglycine diffusion extracellular to periplasm
   L-alanylglycine [extracellular space] <-> L-alanylglycine [periplasm]

22. L-alanylglycine transport via ABC system, periplasmatic
   L-alanylglycine [periplasm] + ATP [cytosol] + H2O [cytosol] -> ADP [cytosol] + L-alanylglycine [cytosol] + H+ [cytosol] + phosphate [cytosol]

23. L-alanyl-L-histidine diffusion extracellular to periplasm
   L-alanyl-L-histidine [extracellular space] <-> L-alanyl-L-histidine [periplasm]

24. L-alanyl-L-histidine transport via ABC system, periplasmatic
   L-alanyl-L-histidine [periplasm] + ATP [cytosol] + H2O [cytosol] -> ADP [cytosol] + L-alanyl-L-histidine [cytosol] + H+ [cytosol] + phosphate [cytosol]

25. L-alanyl-L-leucine diffusion extracellular to periplasm
   L-alanyl-L-leucine [extracellular space] <-> L-alanyl-L-leucine [periplasm]

26. L-alanyl-L-leucine transport via ABC system, periplasmatic
   L-alanyl-L-leucine [periplasm] + ATP [cytosol] + H2O [cytosol] -> ADP [cytosol] + L-alanyl-L-leucine [cytosol] + H+ [cytosol] + phosphate [cytosol]

27. L-alanyl-L-threonine diffusion extracellular to periplasm
   L-alanyl-L-threonine [extracellular space] <-> L-alanyl-L-threonine [periplasm]

28. L-alanyl-L-threonine transport via ABC system, periplasmatic
   L-alanyl-L-threonine [periplasm] + ATP [cytosol] + H2O [cytosol] -> ADP [cytosol] + L-alanyl-L-threonine [cytosol] + H+ [cytosol] + phosphate [cytosol]

29. L-alanine diffusion extracellular to periplasm
   L-alanine [extracellular space] <-> L-alanine [periplasm]

30. L-Alanine Reversible Transport via Proton Symport, periplasmatic
   L-alanine [periplasm] + H+ [periplasm] <-> L-alanine [cytosol] + H+ [cytosol]

31. Arabinotriose diffusion extracellular to periplasm
   Arabinotriose [extracellular space] <-> Arabinotriose [periplasm]

32. L-arabinose diffusion extracellular to periplasm
   L-arabinose [extracellular space] <-> L-arabinose [periplasm]

33. L-arginine diffusion extracellular to periplasm
   L-arginine [extracellular space] <-> L-arginine [periplasm]

34. L arginine transport in via proton symport, periplasmatic
   L-arginine [periplasm] + H+ [periplasm] -> L-arginine [cytosol] + H+ [cytosol]

35. L-asparagine diffusion extracellular to periplasm
   L-asparagine [extracellular space] <-> L-asparagine [periplasm]

36. L-asparagine reversible transport via proton symport, periplasmatic
   L-asparagine [periplasm] + H+ [periplasm] <-> L-asparagine [cytosol] + H+ [cytosol]

37. L-aspartate diffusion extracellular to periplasm
   L-aspartate [extracellular space] <-> L-aspartate [periplasm]

38. L-aspartate reversible transport via proton symport, periplasmatic
   L-aspartate [periplasm] + H+ [periplasm] <-> L-aspartate [cytosol] + H+ [cytosol]

39. Biotin diffusion extracellular to periplasm
   Biotin [extracellular space] <-> Biotin [periplasm]

40. Biotin transport via ABC system, periplasmatic
   ATP [cytosol] + Biotin [periplasm] + H2O [cytosol] -> ADP [cytosol] + Biotin [cytosol] + H+ [cytosol] + phosphate [cytosol]

41. calcium(2+) diffusion extracellular to periplasm, EC 3.6.3.8
   calcium(2+) [extracellular space] <-> calcium(2+) [periplasm]

42. Calcium transport via proton antiport, irreversible, periplasmatic
   calcium(2+) [periplasm] + H+ [cytosol] -> calcium(2+) [cytosol] + H+ [periplasm]

43. Cob(I)alamin diffusion extracellular to periplasm
   Cob(I)alamin [extracellular space] <-> Cob(I)alamin [periplasm]

44. Cob(1)alamin transport via ABC system, periplasmatic, EC 3.6.3.33
   ATP [cytosol] + Cob(I)alamin [periplasm] + H2O [cytosol] -> ADP [cytosol] + Cob(I)alamin [cytosol] + H+ [cytosol] + phosphate [cytosol]

45. Cob(II)alamin diffusion extracellular to periplasm
   Cob(II)alamin [extracellular space] <-> Cob(II)alamin [periplasm]

46. Cob(II)alamin transport via ABC system, periplasmatic
   ATP [cytosol] + Cob(II)alamin [periplasm] + H2O [cytosol] -> ADP [cytosol] + Cob(II)alamin [cytosol] + H+ [cytosol] + phosphate [cytosol]

47. cadmium transport out via ABC system, periplasmatic
   ATP [cytosol] + Cadmium [cytosol] + H2O [cytosol] -> ADP [cytosol] + Cadmium [periplasm] + H+ [cytosol] + phosphate [cytosol]

48. cadmium transport out via antiport, reversible, periplasmatic
   Cadmium [cytosol] + H+ [periplasm] + potassium [periplasm] <-> Cadmium [periplasm] + H+ [cytosol] + potassium [cytosol]

49. Cadmium diffusion extracellular to periplasm
   Cadmium [extracellular space] <-> Cadmium [periplasm]

50. potassium transport via uniport reversible (facilitated diffusion), periplasmatic
   potassium [periplasm] <-> potassium [cytosol]

51. potassium proton antiporter irreversible, periplasmatic
   H+ [periplasm] + potassium [cytosol] -> H+ [cytosol] + potassium [periplasm]

52. potassium diffusion extracellular to periplasm
   potassium [extracellular space] <-> potassium [periplasm]

53. ZN2t4, periplasmatic
   H+ [periplasm] + potassium [periplasm] + Zinc [cytosol] <-> H+ [cytosol] + potassium [cytosol] + Zinc [periplasm]

54. Zinc diffusion extracellular to periplasm
   Zinc [extracellular space] <-> Zinc [periplasm]

55. zinc transport via ABC system, periplasmatic, EC 3.6.3.5
   ATP [cytosol] + H2O [cytosol] + Zinc [periplasm] -> ADP [cytosol] + H+ [cytosol] + phosphate [cytosol] + Zinc [cytosol]

56. L-cysteinylglycine diffusion extracellular to periplasm
   L-cysteinylglycine [extracellular space] <-> L-cysteinylglycine [periplasm]

57. L-cysteinylglycine transport via ABC system, periplasmatic
   ATP [cytosol] + L-cysteinylglycine [periplasm] + H2O [cytosol] -> ADP [cytosol] + L-cysteinylglycine [cytosol] + H+ [cytosol] + phosphate [cytosol]

58. Cholesterol uptake (extracellular), periplasmatic
   cholesterol [periplasm] -> cholesterol [cytosol]

59. Citrate diffusion extracellular to periplasm
   Citrate [extracellular space] <-> Citrate [periplasm]

60. Active Transport, periplasmatic
   Citrate [periplasm] + H+ [periplasm] <-> Citrate [cytosol] + H+ [cytosol]

61. Chloride diffusion extracellular to periplasm
   Chloride [extracellular space] <-> Chloride [periplasm]

62. Major Facilitator(MFS) TCDB:2.A.1.14.6, periplasmatic
   Chloride [periplasm] <-> Chloride [cytosol]

63. carbon dioxide diffusion extracellular to periplasm
   CO2 [extracellular space] <-> CO2 [periplasm]

64. CO2 Transporter via Diffusion, periplasmatic
   CO2 [periplasm] <-> CO2 [cytosol]

65. Co2+ diffusion extracellular to periplasm
   Co2+ [extracellular space] <-> Co2+ [periplasm]

66. cobalt transport in/out via permease (no H+), periplasmatic
   Co2+ [cytosol] <-> Co2+ [periplasm]

67. chromate transport out via proton antiport, periplasmatic
   chromate [cytosol] + H+ [periplasm] <-> chromate [periplasm] + H+ [cytosol]

68. chromate diffusion extracellular to periplasm
   chromate [extracellular space] <-> chromate [periplasm]

69. Cu2+ diffusion extracellular to periplasm
   Cu2+ [extracellular space] <-> Cu2+ [periplasm]

70. Copper transport via ABC system, periplasmatic
   ATP [cytosol] + Cu2+ [periplasm] + H2O [cytosol] -> ADP [cytosol] + Cu2+ [cytosol] + H+ [cytosol] + phosphate [cytosol]

71. Copper export via ATPase, periplasmatic
   ATP [cytosol] + Cu2+ [cytosol] + H2O [cytosol] -> ADP [cytosol] + Cu2+ [periplasm] + H+ [cytosol] + phosphate [cytosol]

72. L-cysteine diffusion extracellular to periplasm
   L-cysteine [extracellular space] <-> L-cysteine [periplasm]

73. L-cysteine reversible transport via proton symport, periplasmatic
   L-cysteine [periplasm] + H+ [periplasm] <-> L-cysteine [cytosol] + H+ [cytosol]

74. Cytidine diffusion extracellular to periplasm
   Cytidine [extracellular space] <-> Cytidine [periplasm]

75. Cytidine Transport in via Proton Symport, Reversible, periplasmatic
   Cytidine [periplasm] + H+ [periplasm] <-> Cytidine [cytosol] + H+ [cytosol]

76. 2-deoxyadenosine diffusion extracellular to periplasm
   2-deoxyadenosine [extracellular space] <-> 2-deoxyadenosine [periplasm]

77. deoxyadenosine transport in via proton symport reversible, periplasmatic
   2-deoxyadenosine [periplasm] + H+ [periplasm] <-> 2-deoxyadenosine [cytosol] + H+ [cytosol]

78. Deoxycytidine diffusion extracellular to periplasm
   Deoxycytidine [extracellular space] <-> Deoxycytidine [periplasm]

79. deoxycytidine transport in via proton symport reversible, periplasmatic
   Deoxycytidine [periplasm] + H+ [periplasm] <-> Deoxycytidine [cytosol] + H+ [cytosol]

80. Deoxyguanosine diffusion extracellular to periplasm
   Deoxyguanosine [extracellular space] <-> Deoxyguanosine [periplasm]

81. deoxyguanosine transport in via proton symport, periplasmatic
   Deoxyguanosine [periplasm] + H+ [periplasm] -> Deoxyguanosine [cytosol] + H+ [cytosol]

82. Deoxyinosine diffusion extracellular to periplasm
   Deoxyinosine [extracellular space] <-> Deoxyinosine [periplasm]

83. deoxyinosine transport in via proton symport, periplasmatic
   Deoxyinosine [periplasm] + H+ [periplasm] -> Deoxyinosine [cytosol] + H+ [cytosol]

84. Deoxyuridine diffusion extracellular to periplasm
   Deoxyuridine [extracellular space] <-> Deoxyuridine [periplasm]

85. deoxyuridine transport in via proton symport, periplasmatic
   Deoxyuridine [periplasm] + H+ [periplasm] -> Deoxyuridine [cytosol] + H+ [cytosol]

86. Fe2+ diffusion extracellular to periplasm
   Fe2+ [extracellular space] <-> Fe2+ [periplasm]

87. iron (II) transport via ABC system, periplasmatic
   ATP [cytosol] + Fe2+ [periplasm] + H2O [cytosol] -> ADP [cytosol] + Fe2+ [cytosol] + H+ [cytosol] + phosphate [cytosol]

88. Fe3+ diffusion extracellular to periplasm
   Fe3+ [extracellular space] <-> Fe3+ [periplasm]

89. iron (III) transport via ABC system, periplasmatic, EC 3.6.3.30
   ATP [cytosol] + Fe3+ [periplasm] + H2O [cytosol] -> ADP [cytosol] + Fe3+ [cytosol] + H+ [cytosol] + phosphate [cytosol]

90. Folate diffusion extracellular to periplasm
   Folate [extracellular space] <-> Folate [periplasm]

91. Folate transport via ECF transporter, periplasmatic
   ATP [cytosol] + Folate [periplasm] + H2O [cytosol] -> ADP [cytosol] + Folate [cytosol] + H+ [cytosol] + phosphate [cytosol]

92. Formate diffusion extracellular to periplasm
   Formate [extracellular space] <-> Formate [periplasm]

93. formate transport via diffusion, periplasmatic
   Formate [periplasm] <-> Formate [cytosol]

94. Fumarate diffusion extracellular to periplasm
   Fumarate [extracellular space] <-> Fumarate [periplasm]

95. fumarate irreversible transport via symport, periplasmatic
   Fumarate [periplasm] + H+ [periplasm] -> Fumarate [cytosol] + H+ [cytosol]

96. galacturonate transport in via proton symport, periplasmatic
   D-Galacturonate [cytosol] + H+ [cytosol] <-> D-Galacturonate [periplasm] + H+ [periplasm]

97. D-Galacturonate diffusion extracellular to periplasm
   D-Galacturonate [extracellular space] <-> D-Galacturonate [periplasm]

98. D-glucuronate diffusion extracellular to periplasm
   D-glucuronate [extracellular space] <-> D-glucuronate [periplasm]

99. glucuronate transport in via proton symport, periplasmatic
   D-glucuronate [periplasm] + H+ [periplasm] <-> D-glucuronate [cytosol] + H+ [cytosol]

100. D-glucose diffusion extracellular to periplasm
   D-glucose [extracellular space] <-> D-glucose [periplasm]

101. D-glucose transport via ABC system, periplasmatic, EC 3.6.3.17
   ATP [cytosol] + D-glucose [periplasm] + H2O [cytosol] -> ADP [cytosol] + D-glucose [cytosol] + H+ [cytosol] + phosphate [cytosol]

102. L-glutamine diffusion extracellular to periplasm
   L-glutamine [extracellular space] <-> L-glutamine [periplasm]

103. L-glutamine reversible transport via proton symport, periplasmatic
   L-glutamine [periplasm] + H+ [periplasm] <-> L-glutamine [cytosol] + H+ [cytosol]

104. L-glutamate diffusion extracellular to periplasm
   L-glutamate [extracellular space] <-> L-glutamate [periplasm]

105. L-glutamate transport via proton symport, reversible, periplasmatic
   L-glutamate [periplasm] + H+ [periplasm] <-> L-glutamate [cytosol] + H+ [cytosol]

106. Glycyl-L-asparagine diffusion extracellular to periplasm
   Glycyl-L-asparagine [extracellular space] <-> Glycyl-L-asparagine [periplasm]

107. Glycyl-L-asparagine transport via ABC system, periplasmatic
   ATP [cytosol] + Glycyl-L-asparagine [periplasm] + H2O [cytosol] -> ADP [cytosol] + Glycyl-L-asparagine [cytosol] + H+ [cytosol] + phosphate [cytosol]

108. Glycyl-L-aspartate diffusion extracellular to periplasm
   Glycyl-L-aspartate [extracellular space] <-> Glycyl-L-aspartate [periplasm]

109. Glycyl-L-aspartate transport via ABC system, periplasmatic
   ATP [cytosol] + Glycyl-L-aspartate [periplasm] + H2O [cytosol] -> ADP [cytosol] + Glycyl-L-aspartate [cytosol] + H+ [cytosol] + phosphate [cytosol]

110. Gly-Cys diffusion extracellular to periplasm
   Gly-Cys [extracellular space] <-> Gly-Cys [periplasm]

111. Gly-Cys ABC transporter, periplasmatic
   ATP [cytosol] + Gly-Cys [periplasm] + H2O [cytosol] -> ADP [cytosol] + Gly-Cys [cytosol] + H+ [cytosol] + phosphate [cytosol]

112. Glycerol diffusion extracellular to periplasm
   Glycerol [extracellular space] <-> Glycerol [periplasm]

113. Glycerol Transport via Channel, periplasmatic
   Glycerol [cytosol] <-> Glycerol [periplasm]

114. Glycyl-L-glutamine diffusion extracellular to periplasm
   Glycyl-L-glutamine [extracellular space] <-> Glycyl-L-glutamine [periplasm]

115. Glycyl-L-glutamine transport via ABC system, periplasmatic
   ATP [cytosol] + Glycyl-L-glutamine [periplasm] + H2O [cytosol] -> ADP [cytosol] + Glycyl-L-glutamine [cytosol] + H+ [cytosol] + phosphate [cytosol]

116. Glycyl-L-glutamate diffusion extracellular to periplasm
   Glycyl-L-glutamate [extracellular space] <-> Glycyl-L-glutamate [periplasm]

117. Glycyl-L-glutamate transport via ABC system, periplasmatic
   ATP [cytosol] + Glycyl-L-glutamate [periplasm] + H2O [cytosol] -> ADP [cytosol] + Glycyl-L-glutamate [cytosol] + H+ [cytosol] + phosphate [cytosol]

118. Glycylleucine diffusion extracellular to periplasm
   Glycylleucine [extracellular space] <-> Glycylleucine [periplasm]

119. Transport of Glycylleucine by the Apical Pept1 Amino Acid Transporters, periplasmatic
   Glycylleucine [periplasm] + H+ [periplasm] -> Glycylleucine [cytosol] + H+ [cytosol]

120. Glycyl-L-methionine diffusion extracellular to periplasm
   Glycyl-L-methionine [extracellular space] <-> Glycyl-L-methionine [periplasm]

121. Glycyl-L-methionine transport via ABC system, periplasmatic
   ATP [cytosol] + Glycyl-L-methionine [periplasm] + H2O [cytosol] -> ADP [cytosol] + Glycyl-L-methionine [cytosol] + H+ [cytosol] + phosphate [cytosol]

122. Glycylphenylalanine diffusion extracellular to periplasm
   Glycylphenylalanine [extracellular space] <-> Glycylphenylalanine [periplasm]

123. Glycyl-L-phenylalanine transport via ABC system, periplasmatic
   ATP [cytosol] + Glycylphenylalanine [periplasm] + H2O [cytosol] -> ADP [cytosol] + Glycylphenylalanine [cytosol] + H+ [cytosol] + phosphate [cytosol]

124. Glycylproline diffusion extracellular to periplasm
   Glycylproline [extracellular space] <-> Glycylproline [periplasm]

125. Glycyl-L-proline transport via ABC system, periplasmatic
   ATP [cytosol] + Glycylproline [periplasm] + H2O [cytosol] -> ADP [cytosol] + Glycylproline [cytosol] + H+ [cytosol] + phosphate [cytosol]

126. Glycyl-L-tyrosine diffusion extracellular to periplasm
   Glycyl-L-tyrosine [extracellular space] <-> Glycyl-L-tyrosine [periplasm]

127. Glycyl-L-tyrosine transport via ABC system, periplasmatic
   ATP [cytosol] + Glycyl-L-tyrosine [periplasm] + H2O [cytosol] -> ADP [cytosol] + Glycyl-L-tyrosine [cytosol] + H+ [cytosol] + phosphate [cytosol]

128. Glycine diffusion extracellular to periplasm
   Glycine [extracellular space] <-> Glycine [periplasm]

129. Glycine Reversible Transport via Proton Symport, periplasmatic
   Glycine [periplasm] + H+ [periplasm] <-> Glycine [cytosol] + H+ [cytosol]

130. Guanosine diffusion extracellular to periplasm
   Guanosine [extracellular space] <-> Guanosine [periplasm]

131. Guanosine Transport in via Proton Symport Reversible, periplasmatic
   Guanosine [periplasm] + H+ [periplasm] <-> Guanosine [cytosol] + H+ [cytosol]

132. Guanine diffusion extracellular to periplasm
   Guanine [extracellular space] <-> Guanine [periplasm]

133. guanine transport in via proton symport, periplasmatic
   Guanine [periplasm] + H+ [periplasm] -> Guanine [cytosol] + H+ [cytosol]

134. Water diffusion extracellular to periplasm
   H2O [extracellular space] <-> H2O [periplasm]

135. H2O Transport via Diffusion, periplasmatic
   H2O [periplasm] <-> H2O [cytosol]

136. Hydrogen sulfide diffusion extracellular to periplasm
   Hydrogen sulfide [extracellular space] <-> Hydrogen sulfide [periplasm]

137. h2s transport (diffusion), periplasmatic
   Hydrogen sulfide [periplasm] <-> Hydrogen sulfide [cytosol]

138. hydrogen transport, periplasmatic
   Hydrogen [cytosol] <-> Hydrogen [periplasm]

139. Hydrogen diffusion extracellular to periplasm
   Hydrogen [extracellular space] <-> Hydrogen [periplasm]

140. Mercury (Hg+2) ABC transporter, periplasmatic
   ATP [cytosol] + H2O [cytosol] + Hg2+ [cytosol] -> ADP [cytosol] + H+ [cytosol] + Hg2+ [periplasm] + phosphate [cytosol]

141. Hg2+ diffusion extracellular to periplasm
   Hg2+ [extracellular space] <-> Hg2+ [periplasm]

142. L-histidine diffusion extracellular to periplasm
   L-histidine [extracellular space] <-> L-histidine [periplasm]

143. L-histidine reversible transport via proton symport, periplasmatic
   H+ [periplasm] + L-histidine [periplasm] <-> H+ [cytosol] + L-histidine [cytosol]

144. Hypoxanthine diffusion extracellular to periplasm
   Hypoxanthine [extracellular space] <-> Hypoxanthine [periplasm]

145. Hypoxanthine transport irreversible, periplasmatic
   Hypoxanthine [periplasm] -> Hypoxanthine [cytosol]

146. proton diffusion extracellular to periplasm
   H+ [extracellular space] <-> H+ [periplasm]

147. L-isoleucine diffusion extracellular to periplasm
   L-isoleucine [extracellular space] <-> L-isoleucine [periplasm]

148. L-isoleucine reversible transport via proton symport, periplasmatic
   H+ [periplasm] + L-isoleucine [periplasm] <-> H+ [cytosol] + L-isoleucine [cytosol]

149. Indole diffusion extracellular to periplasm
   Indole [extracellular space] <-> Indole [periplasm]

150. Indole transport via proton symport, reversible, periplasmatic
   H+ [periplasm] + Indole [periplasm] <-> H+ [cytosol] + Indole [cytosol]

151. Inosine diffusion extracellular to periplasm
   Inosine [extracellular space] <-> Inosine [periplasm]

152. Inosine Transport in via Proton Symport, Reversible, periplasmatic
   H+ [periplasm] + Inosine [periplasm] <-> H+ [cytosol] + Inosine [cytosol]

153. Isobutyrate, 2-Methylpropanoate diffusion extracellular to periplasm
   Isobutyrate, 2-Methylpropanoate [extracellular space] <-> Isobutyrate, 2-Methylpropanoate [periplasm]

154. Isobutyrate transport via proton symport, periplasmatic
   H+ [periplasm] + Isobutyrate, 2-Methylpropanoate [periplasm] <-> H+ [cytosol] + Isobutyrate, 2-Methylpropanoate [cytosol]

155. Isocaproate diffusion extracellular to periplasm
   Isocaproate [extracellular space] <-> Isocaproate [periplasm]

156. Isocaproate transport via proton symport, periplasmatic
   H+ [periplasm] + Isocaproate [periplasm] <-> H+ [cytosol] + Isocaproate [cytosol]

157. Isovalerate, 3-Methylbutanoate diffusion extracellular to periplasm
   Isovalerate, 3-Methylbutanoate [extracellular space] <-> Isovalerate, 3-Methylbutanoate [periplasm]

158. Isovalerate transport via proton symport, periplasmatic
   H+ [periplasm] + Isovalerate, 3-Methylbutanoate [periplasm] <-> H+ [cytosol] + Isovalerate, 3-Methylbutanoate [cytosol]

159. D-lactate diffusion extracellular to periplasm
   D-lactate [extracellular space] <-> D-lactate [periplasm]

160. D-Lactate Transport via Proton Symport, periplasmatic
   H+ [periplasm] + D-lactate [periplasm] <-> H+ [cytosol] + D-lactate [cytosol]

161. L-lactate diffusion extracellular to periplasm
   L-lactate [extracellular space] <-> L-lactate [periplasm]

162. L-lactate reversible transport via proton symport irreversible, periplasmatic
   H+ [periplasm] + L-lactate [periplasm] -> H+ [cytosol] + L-lactate [cytosol]

163. L-leucine diffusion extracellular to periplasm
   L-leucine [extracellular space] <-> L-leucine [periplasm]

164. L-leucine reversible transport via proton symport, periplasmatic
   H+ [periplasm] + L-leucine [periplasm] <-> H+ [cytosol] + L-leucine [cytosol]

165. L-lysine diffusion extracellular to periplasm
   L-lysine [extracellular space] <-> L-lysine [periplasm]

166. L-lysine transport out via proton antiport reversible, periplasmatic
   H+ [periplasm] + L-lysine [cytosol] <-> H+ [cytosol] + L-lysine [periplasm]

167. Maltose diffusion extracellular to periplasm
   Maltose [extracellular space] <-> Maltose [periplasm]

168. maltose transport via ABC system, periplasmatic, EC 3.6.3.19
   ATP [cytosol] + H2O [cytosol] + Maltose [periplasm] -> ADP [cytosol] + H+ [cytosol] + Maltose [cytosol] + phosphate [cytosol]

169. L-methionyl-L-alanine diffusion extracellular to periplasm
   L-methionyl-L-alanine [extracellular space] <-> L-methionyl-L-alanine [periplasm]

170. L-methionyl-L-alanine transport via ABC system, periplasmatic
   ATP [cytosol] + H2O [cytosol] + L-methionyl-L-alanine [periplasm] -> ADP [cytosol] + H+ [cytosol] + L-methionyl-L-alanine [cytosol] + phosphate [cytosol]

171. L-methionine diffusion extracellular to periplasm
   L-methionine [extracellular space] <-> L-methionine [periplasm]

172. L-methionine reversible transport via proton symport, periplasmatic
   H+ [periplasm] + L-methionine [periplasm] <-> H+ [cytosol] + L-methionine [cytosol]

173. magnesium diffusion extracellular to periplasm
   magnesium [extracellular space] <-> magnesium [periplasm]

174. magnesium transport via ABC system, periplasmatic
   ATP [cytosol] + H2O [cytosol] + magnesium [periplasm] -> ADP [cytosol] + H+ [cytosol] + magnesium [cytosol] + phosphate [cytosol]

175. Menaquinone Secretion/ Uptake (Menaquinone 8), periplasmatic
   Menaquinone 8 [cytosol] <-> Menaquinone 8 [periplasm]

176. Menaquinone 8 diffusion extracellular to periplasm
   Menaquinone 8 [extracellular space] <-> Menaquinone 8 [periplasm]

177. Mn2+ diffusion extracellular to periplasm
   Mn2+ [extracellular space] <-> Mn2+ [periplasm]

178. manganese transport in via proton symport, periplasmatic
   H+ [periplasm] + Mn2+ [periplasm] -> H+ [cytosol] + Mn2+ [cytosol]

179. Menaquinone 7 diffusion extracellular to periplasm
   Menaquinone 7 [extracellular space] <-> Menaquinone 7 [periplasm]

180. Menaquinone secretion (menaquinone 7), periplasmatic
   Menaquinone 7 [periplasm] -> Menaquinone 7 [cytosol]

181. Sodium diffusion extracellular to periplasm
   Sodium [extracellular space] <-> Sodium [periplasm]

182. Nicotinic acid transport by proton symport reversible, periplasmatic
   H+ [cytosol] + Nicotinate [cytosol] <-> H+ [periplasm] + Nicotinate [periplasm]

183. Nicotinate diffusion extracellular to periplasm
   Nicotinate [extracellular space] <-> Nicotinate [periplasm]

184. Sodium Proton Antiporter (H:Na Is 1:1), periplasmatic
   H+ [periplasm] + Sodium [cytosol] <-> H+ [cytosol] + Sodium [periplasm]

185. Nicotinamide transport by proton symport reversible, periplasmatic
   H+ [cytosol] + Nicotinamide [cytosol] <-> H+ [periplasm] + Nicotinamide [periplasm]

186. Nicotinamide diffusion extracellular to periplasm
   Nicotinamide [extracellular space] <-> Nicotinamide [periplasm]

187. Transport of Ammonium ion, periplasmatic
   Ammonium [periplasm] <-> Ammonium [cytosol]

188. Ammonium diffusion extracellular to periplasm
   Ammonium [extracellular space] <-> Ammonium [periplasm]

189. Nitrate diffusion extracellular to periplasm
   Nitrate [extracellular space] <-> Nitrate [periplasm]

190. nitrate transport via ABC system, periplasmatic, EC 3.6.3.26
   ATP [cytosol] + H2O [cytosol] + Nitrate [periplasm] -> ADP [cytosol] + H+ [cytosol] + Nitrate [cytosol] + phosphate [cytosol]

191. O2 transport in via diffusion, periplasmatic
   O2 [periplasm] -> O2 [cytosol]

192. O2 diffusion extracellular to periplasm
   O2 [extracellular space] <-> O2 [periplasm]

193. Ornithine diffusion extracellular to periplasm
   Ornithine [extracellular space] <-> Ornithine [periplasm]

194. orntithine reversible transport in via proton symport, periplasmatic
   H+ [periplasm] + Ornithine [periplasm] <-> H+ [cytosol] + Ornithine [cytosol]

195. Orotate Transporter, periplasmatic
   H+ [periplasm] + Orotate [periplasm] -> H+ [cytosol] + Orotate [cytosol]

196. Lead diffusion extracellular to periplasm
   Lead [extracellular space] <-> Lead [periplasm]

197. Lead (Pb+2) ABC transporter, periplasmatic
   ATP [cytosol] + H2O [cytosol] + Lead [cytosol] -> ADP [cytosol] + H+ [cytosol] + Lead [periplasm] + phosphate [cytosol]

198. Protoheme diffusion extracellular to periplasm
   Protoheme [extracellular space] <-> Protoheme [periplasm]

199. Heme transport via ABC system, periplasmatic
   ATP [cytosol] + H2O [cytosol] + Protoheme [periplasm] -> ADP [cytosol] + H+ [cytosol] + Protoheme [cytosol] + phosphate [cytosol]

200. L-phenylalanine diffusion extracellular to periplasm
   L-phenylalanine [extracellular space] <-> L-phenylalanine [periplasm]

201. L-phenylalanine reversible transport via proton symport, periplasmatic
   H+ [periplasm] + L-phenylalanine [periplasm] <-> H+ [cytosol] + L-phenylalanine [cytosol]

202. phosphate transport via ABC system, periplasmatic
   ATP [cytosol] + H2O [cytosol] + phosphate [periplasm] -> ADP [cytosol] + H+ [cytosol] + 2 phosphate [cytosol]

203. PIt6b irreversible, periplasmatic
   H+ [periplasm] + phosphate [periplasm] -> H+ [cytosol] + phosphate [cytosol]

204. PIt7ir, periplasmatic
   3 Sodium [periplasm] + phosphate [periplasm] -> 3 Sodium [cytosol] + phosphate [cytosol]

205. hydrogenphosphate diffusion extracellular to periplasm
   phosphate [extracellular space] <-> phosphate [periplasm]

206. (R)-Pantothenate diffusion extracellular to periplasm
   (R)-Pantothenate [extracellular space] <-> (R)-Pantothenate [periplasm]

207. Pantothenate transport via ECF transporter, periplasmatic
   ATP [cytosol] + H2O [cytosol] + (R)-Pantothenate [periplasm] -> ADP [cytosol] + H+ [cytosol] + phosphate [cytosol] + (R)-Pantothenate [cytosol]

208. Propionate transport via proton symport reversible, periplasmatic
   H+ [cytosol] + Propionate [cytosol] <-> H+ [periplasm] + Propionate [periplasm]

209. propionate diffusion extracellular to periplasm
   Propionate [extracellular space] <-> Propionate [periplasm]

210. Diphosphate export via proton symport, periplasmatic
   H+ [cytosol] + Diphosphate [cytosol] -> H+ [periplasm] + Diphosphate [periplasm]

211. Diphosphate diffusion extracellular to periplasm
   Diphosphate [extracellular space] <-> Diphosphate [periplasm]

212. L-proline diffusion extracellular to periplasm
   L-proline [extracellular space] <-> L-proline [periplasm]

213. L-Proline Reversible Transport via Proton Symport, periplasmatic
   H+ [periplasm] + L-proline [periplasm] <-> H+ [cytosol] + L-proline [cytosol]

214. Putrescine diffusion extracellular to periplasm
   Putrescine [extracellular space] <-> Putrescine [periplasm]

215. Putrescine-ABC transport, periplasmatic, EC 3.6.3.31
   ATP [cytosol] + H2O [cytosol] + Putrescine [periplasm] -> ADP [cytosol] + H+ [cytosol] + phosphate [cytosol] + Putrescine [cytosol]

216. Pyridoxamine diffusion extracellular to periplasm
   Pyridoxamine [extracellular space] <-> Pyridoxamine [periplasm]

217. Pyridoxamine transport via ECF transporter, periplasmatic
   ATP [cytosol] + H2O [cytosol] + Pyridoxamine [periplasm] -> ADP [cytosol] + H+ [cytosol] + phosphate [cytosol] + Pyridoxamine [cytosol]

218. Pyridoxine diffusion extracellular to periplasm
   Pyridoxine [extracellular space] <-> Pyridoxine [periplasm]

219. Pyridoxine transport via ECF transporter, periplasmatic
   ATP [cytosol] + H2O [cytosol] + Pyridoxine [periplasm] -> ADP [cytosol] + H+ [cytosol] + phosphate [cytosol] + Pyridoxine [cytosol]

220. Pyridoxal diffusion extracellular to periplasm
   Pyridoxal [extracellular space] <-> Pyridoxal [periplasm]

221. Pyridoxal transport via ECF transporter, periplasmatic
   ATP [cytosol] + H2O [cytosol] + Pyridoxal [periplasm] -> ADP [cytosol] + H+ [cytosol] + phosphate [cytosol] + Pyridoxal [cytosol]

222. pyruvate diffusion extracellular to periplasm
   Pyruvate [extracellular space] <-> Pyruvate [periplasm]

223. Transport of Pyruvate Reversible via Proton Symport, periplasmatic
   H+ [periplasm] + Pyruvate [periplasm] <-> H+ [cytosol] + Pyruvate [cytosol]

224. Riboflavin diffusion extracellular to periplasm
   Riboflavin [extracellular space] <-> Riboflavin [periplasm]

225. riboflavin transport in via proton symport reversible, periplasmatic
   H+ [periplasm] + Riboflavin [periplasm] <-> H+ [cytosol] + Riboflavin [cytosol]

226. L-Rhamnose diffusion extracellular to periplasm
   L-Rhamnose [extracellular space] <-> L-Rhamnose [periplasm]

227. L-rhamnose transport via proton symport, periplasmatic
   H+ [periplasm] + L-Rhamnose [periplasm] <-> H+ [cytosol] + L-Rhamnose [cytosol]

228. L-serine diffusion extracellular to periplasm
   L-serine [extracellular space] <-> L-serine [periplasm]

229. L-serine reversible transport via proton symport, periplasmatic
   H+ [periplasm] + L-serine [periplasm] <-> H+ [cytosol] + L-serine [cytosol]

230. Siroheme diffusion extracellular to periplasm
   Siroheme [extracellular space] <-> Siroheme [periplasm]

231. Siroheme transport via ABC system, periplasmatic
   ATP [cytosol] + H2O [cytosol] + Siroheme [periplasm] -> ADP [cytosol] + H+ [cytosol] + phosphate [cytosol] + Siroheme [cytosol]

232. sulfate diffusion extracellular to periplasm
   sulfate [extracellular space] <-> sulfate [periplasm]

233. sulfate transport in via proton symport, periplasmatic
   H+ [periplasm] + sulfate [periplasm] <-> H+ [cytosol] + sulfate [cytosol]

234. Spermidine diffusion extracellular to periplasm
   Spermidine [extracellular space] <-> Spermidine [periplasm]

235. spermidine transport via ABC system, periplasmatic, EC 3.6.3.31
   ATP [cytosol] + H2O [cytosol] + Spermidine [periplasm] -> ADP [cytosol] + H+ [cytosol] + phosphate [cytosol] + Spermidine [cytosol]

236. Succinate diffusion extracellular to periplasm
   Succinate [extracellular space] <-> Succinate [periplasm]

237. succinate transport via proton symport, periplasmatic
   H+ [periplasm] + Succinate [periplasm] <-> H+ [cytosol] + Succinate [cytosol]

238. Thiamin diffusion extracellular to periplasm
   Thiamin [extracellular space] <-> Thiamin [periplasm]

239. Thiamine Transport in via Proton Antiport, periplasmatic
   H+ [cytosol] + Thiamin [periplasm] <-> H+ [periplasm] + Thiamin [cytosol]

240. L-threonine diffusion extracellular to periplasm
   L-threonine [extracellular space] <-> L-threonine [periplasm]

241. L-threonine reversible transport via proton symport, periplasmatic
   H+ [periplasm] + L-threonine [periplasm] <-> H+ [cytosol] + L-threonine [cytosol]

242. Thymidine diffusion extracellular to periplasm
   Thymidine [extracellular space] <-> Thymidine [periplasm]

243. Thymidine Transport in via Proton Symport Reversible, periplasmatic
   H+ [periplasm] + Thymidine [periplasm] <-> H+ [cytosol] + Thymidine [cytosol]

244. L-tryptophan diffusion extracellular to periplasm
   L-tryptophan [extracellular space] <-> L-tryptophan [periplasm]

245. L-tryptophan reversible transport via proton symport, periplasmatic
   H+ [periplasm] + L-tryptophan [periplasm] <-> H+ [cytosol] + L-tryptophan [cytosol]

246. tetradecanoate (n-C14:0) diffusion extracellular to periplasm
   tetradecanoate (n-C14:0) [extracellular space] <-> tetradecanoate (n-C14:0) [periplasm]

247. Tetradecanoate transport via proton symport, periplasmatic
   H+ [periplasm] + tetradecanoate (n-C14:0) [periplasm] -> H+ [cytosol] + tetradecanoate (n-C14:0) [cytosol]

248. L-tyrosine diffusion extracellular to periplasm
   L-tyrosine [extracellular space] <-> L-tyrosine [periplasm]

249. L-tyrosine reversible transport via proton symport, periplasmatic
   H+ [periplasm] + L-tyrosine [periplasm] <-> H+ [cytosol] + L-tyrosine [cytosol]

250. uracil diffusion extracellular to periplasm
   uracil [extracellular space] <-> uracil [periplasm]

251. uracil transport in via proton symport, periplasmatic
   H+ [periplasm] + uracil [periplasm] -> H+ [cytosol] + uracil [cytosol]

252. Urea diffusion extracellular to periplasm
   Urea [extracellular space] <-> Urea [periplasm]

253. Urea Transport via Facilitate Diffusion, periplasmatic
   Urea [periplasm] <-> Urea [cytosol]

254. Uridine diffusion extracellular to periplasm
   Uridine [extracellular space] <-> Uridine [periplasm]

255. Uridine Transport in via Proton Symport Reversible, periplasmatic
   H+ [periplasm] + Uridine [periplasm] <-> H+ [cytosol] + Uridine [cytosol]

256. L-valine diffusion extracellular to periplasm
   L-valine [extracellular space] <-> L-valine [periplasm]

257. L-valine reversible transport via proton symport, periplasmatic
   H+ [periplasm] + L-valine [periplasm] <-> H+ [cytosol] + L-valine [cytosol]

258. Xanthine diffusion extracellular to periplasm
   Xanthine [extracellular space] <-> Xanthine [periplasm]

259. xanthine transport in via proton symport, periplasmatic
   H+ [periplasm] + Xanthine [periplasm] -> H+ [cytosol] + Xanthine [cytosol]

260. aldehydo-D-xylose diffusion extracellular to periplasm
   aldehydo-D-xylose [extracellular space] <-> aldehydo-D-xylose [periplasm]

261. D-Xylose Reversible Transport, periplasmatic
   aldehydo-D-xylose [periplasm] <-> aldehydo-D-xylose [cytosol]

262. Diffusion, periplasmatic
   Pyridoxal 5-phosphate [periplasm] <-> Pyridoxal 5-phosphate [cytosol]